L-aspartate degradation II in an organism or community that the file does not name
Subsystem of Leptolyngbya_sp.O-77 (paromita98/RECONSTRUCTION-OF-GENOME-SCALE-METABOLIC-MODEL), a genome-scale metabolic model of an organism or community that the file does not name. It holds 8 reactions and 5 genes.

reaction | equation | compartment | EC | gene rule | PMID
(S)-malate:NAD+ oxidoreductase | NAD + L-Malate ⇌ H+ + NADH + Oxaloacetate | cytosol | 1.1.1.37 | NZ_AP017367_1_4465484_4464633 | -
L-Aspartate:2-oxoglutarate aminotransferase | 2-Oxoglutarate + L-Aspartate ⇌ L-Glutamate + Oxaloacetate | cytosol | 2.6.1.1 | NZ_AP017367_1_1030362_1029211 | -
L-Phenylalanine:2-oxoglutarate aminotransferase | 2-Oxoglutarate + L-Phenylalanine ⇌ L-Glutamate + Phenylpyruvate | cytosol | 2.6.1.1, 2.6.1.57, 2.6.1.27 | NZ_AP017367_1_1030362_1029211 or NZ_AP017367_1_4654066_4652891 or NZ_AP017367_1_504158_505339 | -
L-Tyrosine:2-oxoglutarate aminotransferase | 2-Oxoglutarate + L-Tyrosine ⇌ L-Glutamate + p-hydroxyphenylpyruvate | cytosol | 2.6.1.1 | NZ_AP017367_1_1030362_1029211 or NZ_AP017367_1_4654066_4652891 or NZ_AP017367_1_504158_505339 | -
L-Cysteine:2-oxoglutarate aminotransferase | 2-Oxoglutarate + L-Cysteine ⇌ L-Glutamate + Mercaptopyruvate | cytosol | 2.6.1.1 | NZ_AP017367_1_1030362_1029211 or NZ_AP017367_1_2435402_2436535 | -
L-Cysteate:2-oxoglutarate aminotransferase | 2-Oxoglutarate + L-Cysteate ⇌ L-Glutamate + 3-Sulfopyruvate | cytosol | 2.6.1.1 | NZ_AP017367_1_1030362_1029211 | -
3-Sulfino-L-alanine:2-oxoglutarate aminotransferase | 2-Oxoglutarate + 3-Sulfinoalanine ⇌ L-Glutamate + 3-Sulfinopyruvate | cytosol | 2.6.1.1 | NZ_AP017367_1_1030362_1029211 | -
L-erythro-4-Hydroxyglutamate:2-oxoglutarate aminotransferase | 2-Oxoglutarate + (2S,4R)-2-amino-4-hydroxypentanedioate ⇌ L-Glutamate + (2R)-2-hydroxy-4-oxopentanedioate | cytosol | 2.6.1.1 | NZ_AP017367_1_1030362_1029211 | -